adenosylcobinamide-GDP biosynthesis from cobyrinate a,c-diamide in an organism or community that the file does not name
Subsystem of filtered-Reactions.tbl (DriesClose/Validation-PaRMMoSaHN), a genome-scale metabolic model of an organism or community that the file does not name. It holds 3 reactions and 2 genes.

- 4 H2O + 4 ATP + 4 L-Glutamine + Adenosyl cobyrinate diamide => 4 H+ + 4 ADP + 4 Phosphate + 4 L-Glutamate + Adenosylcobyric acid in the cytosol. adenosylcobyric acid synthase (glutamine-hydrolysing) (EC 6.3.5.10), encoded by NOEMGP_03110.
- ATP + Adenosylcobyric acid + (R)-1-Aminopropan-2-yl phosphate => H+ + ADP + Phosphate + Adenosyl cobinamide phosphate in the cytosol. adenosylcobyric acid:(R)-1-aminopropan-2-yl phosphate ligase (EC 6.3.1.10), encoded by NOEMGP_03120.
- ATP + Adenosylcobyric acid + 1-Aminopropan-2-ol => H+ + ADP + Phosphate + Adenosyl cobinamide in the cytosol. adenosylcobyric acid:(R)-1-aminopropan-2-ol ligase (ADP-forming) (EC 6.3.1.10), encoded by NOEMGP_03120.